sulfur assimilation in an organism or community that the file does not name
Subsystem of Model Exported from COBRA Toolbox (emilpaulitz/PCM), a genome-scale metabolic model of an organism or community that the file does not name. It holds 7 reactions and 7 genes.

1. APS reductase (APSR_h_EXP_1), EC 1.8.4.9
   2 Glutathione + Adenosine 5-phosphosulfate => Adenosine 5-monophosphate + 2 H+, proton + Sulfite + Glutathione disulfide  (chloroplast)
   Genes: ATZin9_1G54680

2. ATP sulfurylase (ATPSL_h_EXP_1), EC 2.7.7.4
   Adenosine 5-triphosphate + H+, proton + Sulfate => Diphosphate, Pyrophosphate + Adenosine 5-phosphosulfate  (chloroplast)
   Genes: ATZin9_3G32050

3. APS reductase (APSR_h_EXP_2), EC 1.8.4.9
   2 Glutathione + Adenosine 5-phosphosulfate => Adenosine 5-monophosphate + 2 H+, proton + Sulfite + Glutathione disulfide  (chloroplast)
   Genes: ATZin9_4G15400

4. ATP sulfurylase (ATPSL_h_EXP_2), EC 2.7.7.4
   Adenosine 5-triphosphate + H+, proton + Sulfate => Diphosphate, Pyrophosphate + Adenosine 5-phosphosulfate  (chloroplast)
   Genes: ATZin9_4G22360

5. APS reductase (APSR_h_EXP_3), EC 1.8.4.9
   2 Glutathione + Adenosine 5-phosphosulfate => Adenosine 5-monophosphate + 2 H+, proton + Sulfite + Glutathione disulfide  (chloroplast)
   Genes: ATZin9_4G29540

6. ATP sulfurylase (ATPSL_h_EXP_3), EC 2.7.7.4
   Adenosine 5-triphosphate + H+, proton + Sulfate => Diphosphate, Pyrophosphate + Adenosine 5-phosphosulfate  (chloroplast)
   Genes: ATZin9_5G42630

7. SO3 reductase (SO3R_h), EC 1.8.7.1
   7 H+, proton + Sulfite + 6 Reduced ferredoxin => 3 H2O, water + 6 Oxidized ferredoxin + Hydrosulfide  (chloroplast)
   Genes: ATZin9_5G13420